# Galactose metabolism - Aquimarina sp. ERC-38
KEGG pathway aqe00052
Organism: Aquimarina sp. ERC-38 (Prokaryotes > Bacteria > Bacteroidota > Aquimarina)
Projected from a reference pathway through KEGG orthologs, so not all of it need apply to this organism.
Class: Metabolism > Carbohydrate metabolism

## Galactose degradation, Leloir pathway, galactose => alpha-D-glucose-1P (module M00632, complete in this genome)
1. D-Galactose <=> alpha-D-Galactose (R10619, EC 5.1.3.3). Catalysed by aldose 1-epimerase: NBT05_09130, NBT05_09150.
2. alpha-D-Galactose => alpha-D-Galactose 1-phosphate. ATP + alpha-D-Galactose <=> ADP + alpha-D-Galactose 1-phosphate (R01092, EC 2.7.1.6). Catalysed by galactokinase: galK (NBT05_07125).
3. alpha-D-Galactose 1-phosphate + UDP-glucose <=> UDP-alpha-D-galactose + D-Glucose 1-phosphate. UDP-glucose + alpha-D-Galactose 1-phosphate <=> D-Glucose 1-phosphate + UDP-alpha-D-galactose (R00955, EC 2.7.7.12). Catalysed by UDPglucose--hexose-1-phosphate uridylyltransferase: NBT05_07120.
4. UDP-alpha-D-galactose <=> UDP-glucose. UDP-glucose <=> UDP-alpha-D-galactose (R00291, EC 5.1.3.2). Catalysed by UDP-glucose 4-epimerase: galE (NBT05_02975).

## Further reactions
- D-Tagatose 6-phosphate <=> D-Tagatose 1,6-bisphosphate. D-Tagatose 6-phosphate + ATP <=> D-Tagatose 1,6-bisphosphate + ADP (R03236, EC 2.7.1.11). Catalysed by 6-phosphofructokinase 1: pfkA (NBT05_12190), pfkA (NBT05_13825).
- D-Tagatose 6-phosphate <=> D-Tagatose 1,6-bisphosphate. CTP + D-Tagatose 6-phosphate <=> CDP + D-Tagatose 1,6-bisphosphate (R03237, EC 2.7.1.11). Catalysed by 6-phosphofructokinase 1: pfkA.
- D-Tagatose 6-phosphate <=> D-Tagatose 1,6-bisphosphate. UTP + D-Tagatose 6-phosphate <=> UDP + D-Tagatose 1,6-bisphosphate (R03238, EC 2.7.1.11). Catalysed by 6-phosphofructokinase 1: pfkA.
- D-Tagatose 6-phosphate <=> D-Tagatose 1,6-bisphosphate. ITP + D-Tagatose 6-phosphate <=> IDP + D-Tagatose 1,6-bisphosphate (R03239, EC 2.7.1.11). Catalysed by 6-phosphofructokinase 1: pfkA.
- Lactose => alpha-D-Glucose + D-Galactose. Lactose + H2O <=> alpha-D-Glucose + D-Galactose (R01678, EC 3.2.1.23). Catalysed by beta-galactosidase: NBT05_07010, NBT05_07470, NBT05_09100.
- Galactan => D-Galactose. Galactan + H2O <=> D-Galactose + Galactan (R01105, EC 3.2.1.23). Catalysed by beta-galactosidase: NBT05_07010, NBT05_07470, NBT05_09100.
- alpha-D-Galactosyl-(1->3)-1D-myo-inositol <=> D-Galactose + myo-Inositol. alpha-D-Galactosyl-(1->3)-1D-myo-inositol + H2O <=> myo-Inositol + D-Galactose (R01194, EC 3.2.1.22). Catalysed by alpha-galactosidase: NBT05_02960.
- Raffinose => Sucrose. Raffinose + H2O <=> D-Galactose + Sucrose (R01103, EC 3.2.1.22). Catalysed by alpha-galactosidase: NBT05_02960.
- Sucrose => D-Glucose + D-Fructose. Sucrose + H2O <=> D-Fructose + D-Glucose (R00801, EC 3.2.1.20). Catalysed by alpha-glucosidase: NBT05_14305.
- Melibiose => D-Galactose + D-Glucose. Melibiose + H2O <=> D-Galactose + D-Glucose (R01101, EC 3.2.1.22). Catalysed by alpha-galactosidase: NBT05_02960.
- Stachyose => D-Galactose + Raffinose. Stachyose + H2O <=> Raffinose + D-Galactose (R03634, EC 3.2.1.22). Catalysed by alpha-galactosidase: NBT05_02960.
- D-Gal alpha 1->6D-Gal alpha 1->6D-Glucose => Melibiose + D-Galactose. D-Gal alpha 1->6D-Gal alpha 1->6D-Glucose + H2O <=> D-Galactose + Melibiose (R05549, EC 3.2.1.22). Catalysed by alpha-galactosidase: NBT05_02960.
- 3-beta-D-Galactosyl-sn-glycerol <=> Glycerol + D-Galactose. 3-beta-D-Galactosyl-sn-glycerol + H2O <=> D-Galactose + Glycerol (R01104, EC 3.2.1.22). Catalysed by alpha-galactosidase: NBT05_02960.
- Epimelibiose <=> D-Mannose + D-Galactose. Epimelibiose + H2O <=> D-Mannose + D-Galactose (R01329, EC 3.2.1.22). Catalysed by alpha-galactosidase: NBT05_02960.
- Melibiitol <=> D-Sorbitol + D-Galactose. Melibiitol + H2O <=> D-Sorbitol + D-Galactose (R02926, EC 3.2.1.22). Catalysed by alpha-galactosidase: NBT05_02960.

## Modules complete in this genome
- Galactose degradation, Leloir pathway, galactose => alpha-D-glucose-1P (M00632)
- UDP-Gal biosynthesis, Gal => UDP-Gal (M00554)
